Lactobacillus plantarum strain RI-147 (Tjmoutinho/Lactobacillus): Propanoate metabolism
Organism: Lactiplantibacillus plantarum
8 reactions and 14 genes.
The model file names no subsystems; reactions are grouped by the subsystem or pathway that their identifiers have in BiGG, VMH, KEGG or MetaCyc, so a group may be only a fragment of its pathway.

1. (S)-2-Methyl-3-oxopropanoyl-CoA:pyruvate carboxyltransferase, EC 2.1.3.1
   Pyruvate + D-methylmalonyl-CoA <=> Oxaloacetate + Propionyl-CoA  (cytosol)
   Genes: 1590_._379_._peg_._1671

2. Malonyl-CoA:pyruvate carboxytransferase, EC 2.1.3.1
   Pyruvate + Malonyl-CoA <=> Acetyl-CoA + Oxaloacetate  (cytosol)
   Genes: 1590_._379_._peg_._1671

3. propanoyl-CoA:formate C-propanoyltransferase, EC 2.3.1.-, 2.3.1.54
   CoA + 2-Oxobutyrate <=> Formate + Propionyl-CoA  (cytosol)
   Genes: 1590_._379_._peg_._2447 or 1590_._379_._peg_._3091

4. propanoyl-CoA:phosphate propanoyltransferase, EC 2.3.1.-, 2.3.1.222, 2.3.1.8
   Phosphate + Propionyl-CoA <=> CoA + Propionyl phosphate  (cytosol)
   Genes: 1590_._379_._peg_._2344

5. ATP:propanoate phosphotransferase, EC 2.7.2.1, 2.7.2.15
   ATP + Propionate <=> ADP + Propionyl phosphate  (cytosol)
   Genes: 1590_._379_._peg_._1924 or 1590_._379_._peg_._721 or 1590_._379_._peg_._982

6. 3-oxopropanoate:NADP+ oxidoreductase (CoA-malonylating), EC 1.2.1.-, 1.2.1.18, 1.2.1.75
   NADP + CoA + 3-Oxopropanoate <=> NADPH + H+ + Malonyl-CoA  (cytosol)
   Genes: 1590_._379_._peg_._2471

7. Propane-1,3-diol:NAD+ 1-oxidoreductase, EC 1.1.1.1, 1.1.1.202
   NADH + H+ + Propanal <=> NAD + Optal  (cytosol)
   Genes: 1590_._379_._peg_._1281

8. 2-Hydroxybutyrate:NAD+ oxidoreductase, EC 1.1.1.27
   NAD + 2-Hydroxybutyrate <=> NADH + H+ + 2-Oxobutyrate  (cytosol)
   Genes: 1590_._379_._peg_._1051 or 1590_._379_._peg_._212 or 1590_._379_._peg_._301 or 1590_._379_._peg_._319 or 1590_._379_._peg_._43

Genes: 1590_._379_._peg_._1671, 1590_._379_._peg_._2447, 1590_._379_._peg_._3091, 1590_._379_._peg_._2471, 1590_._379_._peg_._2344, 1590_._379_._peg_._1924, 1590_._379_._peg_._721, 1590_._379_._peg_._982, 1590_._379_._peg_._1281, 1590_._379_._peg_._1051, 1590_._379_._peg_._212, 1590_._379_._peg_._301, 1590_._379_._peg_._319, 1590_._379_._peg_._43